finalModels (diCenzo-GC/S_meliloti_pSymA_swapping): Tyrosine metabolism
Organism: an organism or community that the file does not name
6 reactions and 6 genes.
The model file names no subsystems; reactions are grouped by the subsystem or pathway that their identifiers have in BiGG, VMH, KEGG or MetaCyc, so a group may be only a fragment of its pathway.

1. L-Tyrosine carboxy-lyase, EC 4.1.1.25, 4.1.1.28
   H+ + L-Tyrosine -> CO2 + Tyramine  (cytosol)
   Genes: Annotated_BL225C.CDS.13690 or ((smb21414))

2. Tyramine:oxygen oxidoreductase(deaminating)(flavin-containing), EC 1.4.3.21, 1.4.3.4, 1.4.3.6
   H2O + O2 + Tyramine -> H2O2 + NH3 + 4-Hydroxyphenylacetaldehyde  (cytosol)
   Genes: Annotated_BL225C.CDS.3833

3. rxn01203, EC 4.1.2.-
   2,4-Dihydroxyhept-2-enedioate -> Pyruvate + 4-Oxobutanoate  (cytosol)
   Genes: smc02778 or (smc02778)

4. Homogentisate:oxygen 1,2-oxidoreductase (decyclizing), EC 1.13.11.5
   O2 + Homogentisate -> H+ + 4-Maleylacetoacetate  (cytosol)
   Genes: smc03208 or smc03208

5. 4-Maleylacetoacetate cis-trans-isomerase, EC 5.2.1.2
   4-Maleylacetoacetate <-> Fumarylacetoacetate  (cytosol)
   Genes: smc03206 or smc03206

6. 4-Fumarylacetoacetate fumarylhydrolase, EC 3.7.1.2
   H2O + Fumarylacetoacetate <-> H+ + Fumarate + Acetoacetate  (cytosol)
   Genes: smc03206 or smc03206

Genes: Annotated_BL225C.CDS.13690, smb21414, smc03206, smc02778, Annotated_BL225C.CDS.3833, smc03208